Cardiolipin Biosynthesis CL(13:0/i-16:0/a-17:0/22:0) (SMP0198123)

Organism: Homo sapiens
Category: Metabolite Pathway / Metabolic

Description:
Cardiolipin (CL) is an important component of the inner mitochondrial membrane where it constitutes about 20% of the total lipid composition. It is essential for the optimal function of numerous enzymes that are involved in mitochondrial energy metabolism (Wikipedia). Cardiolipin biosynthesis occurs mainly in the mitochondria, but there also exists an alternative synthesis route for CDP-diacylglycerol that takes place in the endoplasmic reticulum. This second route may supplement this pathway. All membrane-localized enzymes are coloured dark green in the image. First, dihydroxyacetone phosphate (or glycerone phosphate) from glycolysis is used by the cytosolic enzyme glycerol-3-phosphate dehydrogenase [NAD(+)] to synthesize sn-glycerol 3-phosphate. Second, the mitochondrial outer membrane enzyme glycerol-3-phosphate acyltransferase esterifies an acyl-group to the sn-1 position of sn-glycerol 3-phosphate to form 1-acyl-sn-glycerol 3-phosphate (lysophosphatidic acid or LPA). Third, the enzyme 1-acyl-sn-glycerol-3-phosphate acyltransferase converts LPA into phosphatidic acid (PA or 1,2-diacyl-sn-glycerol 3-phosphate) by esterifying an acyl-group to the sn-2 position of the glycerol backbone. PA is then transferred to the inner mitochondrial membrane to continue cardiolipin synthesis. Fourth, magnesium-dependent phosphatidate cytidylyltransferase catalyzes the conversion of PA into CDP-diacylglycerol. Fifth, CDP-diacylglycerol--glycerol-3-phosphate 3-phosphatidyltransferase synthesizes phosphatidylglycerophosphate (PGP). Sixth, phosphatidylglycerophosphatase and protein-tyrosine phosphatase dephosphorylates PGP to form phosphatidylglycerol (PG). Last, cardiolipin synthase catalyzes the synthesis of cardiolipin by transferring a phosphatidyl group from a second CDP-diacylglycerol to PG. It requires a divalent metal cation cofactor.

References:
PMID 16678169, PMID 21173190, PMID 22409430, PMID 16460752, PMID 24549054, PMID 7772607, PMID 14702039, PMID 17974005